One subsystem of Path2Models BMID000000140547, a genome-scale metabolic model of Prosthecochloris aestuarii (strain DSM 271 / SK 413): 1 reaction and 2 genes.
The model assigns no subsystems; reactions are grouped by the KEGG pathway of their KEGG reaction, so a group may be only a fragment of its pathway. Arrows are two-way because the pipeline did not curate directions.

- H2O + palmitoyl-CoA <=> H(+) + palmitate + CoA in the intracellular. Palmitoyl-CoA hydrolase (EC 3.1.2.2, 3.1.2.22), encoded by Paes_1021 or Paes_1052.

Genes: Paes_1021, Paes_1052

Subsystem: Fatty acid elongation